Pentose phosphate pathway in an organism or community that the file does not name
Subsystem of bin36.fa_assembly.RAST.mdl (vicru93/Community-scale-metabolic-modelling-in-AD), a genome-scale metabolic model of an organism or community that the file does not name. It holds 7 reactions and 14 genes.
The model file names no subsystems; reactions are grouped by the subsystem or pathway that their identifiers have in BiGG, VMH, KEGG or MetaCyc, so a group may be only a fragment of its pathway.

reaction | equation | compartment | EC | gene rule | PMID
2-Deoxy-D-ribose 1-phosphate 1,5-phosphomutase | deoxyribose-1-phosphate ⇌ deoxyribose-5-phosphate | cytosol | 5.4.2.7 | bin36.fa_assembly.RAST.CDS.822_mRNA and bin36.fa_assembly.RAST.CDS.822 | -
2-deoxy-D-ribose-5-phosphate acetaldehyde-lyase (D-glyceraldehyde-3-phosphate-forming) | deoxyribose-5-phosphate ⇌ Acetaldehyde + Glyceraldehyde3-phosphate | cytosol | 4.1.2.4 | bin36.fa_assembly.RAST.CDS.691_mRNA and bin36.fa_assembly.RAST.CDS.691 | -
Sedoheptulose-7-phosphate:D-glyceraldehyde-3-phosphate glycolaldehyde transferase | Glyceraldehyde3-phosphate + Sedoheptulose7-phosphate ⇌ ribose-5-phosphate + D-Xylulose5-phosphate | cytosol | 2.2.1.1 | (bin36.fa_assembly.RAST.CDS.1605_mRNA and bin36.fa_assembly.RAST.CDS.1605) or (bin36.fa_assembly.RAST.CDS.1606_mRNA and bin36.fa_assembly.RAST.CDS.1606) | -
D-ribose-5-phosphate aldose-ketose-isomerase | ribose-5-phosphate ⇌ D-Ribulose5-phosphate | cytosol | 5.3.1.6 | bin36.fa_assembly.RAST.CDS.824 and bin36.fa_assembly.RAST.CDS.824_mRNA | -
D-Ribulose-5-phosphate 3-epimerase | D-Ribulose5-phosphate ⇌ D-Xylulose5-phosphate | cytosol | 5.1.3.1 | bin36.fa_assembly.RAST.CDS.847 and bin36.fa_assembly.RAST.CDS.847_mRNA | -
ATP:D-ribose-5-phosphate diphosphotransferase | ATP + ribose-5-phosphate ⇌ AMP + H+ + PRPP | cytosol | 2.7.6.1 | bin36.fa_assembly.RAST.CDS.713_mRNA and bin36.fa_assembly.RAST.CDS.713 | -
D-Ribose 1,5-phosphomutase | Ribose 1-phosphate ⇌ ribose-5-phosphate | cytosol | 5.4.2.7, 5.4.2.2 | bin36.fa_assembly.RAST.CDS.822_mRNA and bin36.fa_assembly.RAST.CDS.822 | -

Genes: bin36.fa_assembly.RAST.CDS.824, bin36.fa_assembly.RAST.CDS.824_mRNA, bin36.fa_assembly.RAST.CDS.847, bin36.fa_assembly.RAST.CDS.847_mRNA, bin36.fa_assembly.RAST.CDS.822_mRNA, bin36.fa_assembly.RAST.CDS.822, bin36.fa_assembly.RAST.CDS.691_mRNA, bin36.fa_assembly.RAST.CDS.691, bin36.fa_assembly.RAST.CDS.713_mRNA, bin36.fa_assembly.RAST.CDS.713, bin36.fa_assembly.RAST.CDS.1605_mRNA, bin36.fa_assembly.RAST.CDS.1605, bin36.fa_assembly.RAST.CDS.1606_mRNA, bin36.fa_assembly.RAST.CDS.1606